gapfilled_cpd00037_c0 (C-CoMP-STC/GEM-mit1002): Fatty acid elongation
Organism: an organism or community that the file does not name
15 reactions and 11 genes.
The model file names no subsystems; reactions are grouped by the subsystem or pathway that their identifiers have in BiGG, VMH, KEGG or MetaCyc, so a group may be only a fragment of its pathway.

reaction | equation | compartment | EC | gene rule | PMID
Hexanoyl-CoA:acetyl-CoA C-acyltransferase | Acetyl-CoA + Hexanoyl-CoA ⇌ CoA + 3-Oxooctanoyl-CoA | cytosol | 2.3.1.16 | 1682 or 554 or 1247 or 1607 | -
(S)-Hydroxydecanoyl-CoA hydro-lyase | (S)-Hydroxydecanoyl-CoA ⇌ H2O + (2E)-Decenoyl-CoA | cytosol | 4.2.1.17, 4.2.1.74 | 1273 or 555 or 2174 or 1681 or 1248 or 2481 | -
(S)-3-Hydroxydodecanoyl-CoA hydro-lyase | (S)-3-Hydroxydodecanoyl-CoA ⇌ H2O + (2E)-Dodecenoyl-CoA | cytosol | 4.2.1.17, 4.2.1.74 | 1273 or 555 or 2174 or 1681 or 1248 or 2481 | -
(S)-3-Hydroxyhexadecanoyl-CoA hydro-lyase | (S)-3-Hydroxyhexadecanoyl-CoA ⇌ H2O + (2E)-Hexadecenoyl-CoA | cytosol | 4.2.1.17, 4.2.1.74 | 1273 or 555 or 2174 or 1681 or 1248 or 2481 | -
Octanoyl-CoA:acetyl-CoA C-acyltransferase | Acetyl-CoA + Octanoyl-CoA ⇌ CoA + 3-Oxodecanoyl-CoA | cytosol | 2.3.1.16 | 1682 or 554 or 1247 or 1682 or 554 or 1247 or 1607 | -
myristoyl-CoA:acetylCoA C-myristoyltransferase | Acetyl-CoA + Myristoyl-CoA ⇌ CoA + 3-Oxopalmitoyl-CoA | cytosol | 2.3.1.155, 2.3.1.16 | 1682 or 554 or 1247 or 1607 | -
(S)-3-Hydroxyhexadecanoyl-CoA:NAD+ oxidoreductase | NAD + (S)-3-Hydroxyhexadecanoyl-CoA ⇌ NADH + H+ + 3-Oxopalmitoyl-CoA | cytosol | 1.1.1.211, 1.1.1.35 | - | -
(S)-Hydroxyoctanoyl-CoA hydro-lyase | (S)-Hydroxyoctanoyl-CoA ⇌ H2O + (2E)-Octenoyl-CoA | cytosol | 4.2.1.17, 4.2.1.74 | 1273 or 555 or 2174 or 1681 or 1248 or 2481 | -
Decanoyl-CoA:acetyl-CoA C-acyltransferase | Acetyl-CoA + Decanoyl-CoA ⇌ CoA + 3-Oxododecanoyl-CoA | cytosol | 2.3.1.16 | 1682 or 554 or 1247 or 1682 or 554 or 1247 or 1607 | -
(S)-Hydroxyhexanoyl-CoA:NAD+ oxidoreductase | NAD + (S)-Hydroxyhexanoyl-CoA ⇌ NADH + H+ + 3-Oxohexanoyl-CoA | cytosol | 1.1.1.211, 1.1.1.35 | 1681 or 1248 or 555 | -
butanoyl-CoA:acetyl-CoA C-butanoyltransferase | Acetyl-CoA + Butyryl-CoA ⇌ CoA + 3-Oxohexanoyl-CoA | cytosol | 2.3.1.16, 2.3.1.9 | 1682 or 554 or 1247 or 1682 or 1607 | -
Palmitoyl-CoA hydrolase | H2O + Palmitoyl-CoA → CoA + H+ + Palmitate | cytosol | 3.1.2.2, 3.1.2.22 | 1938 | -
(S)-3-Hydroxytetradecanoyl-CoA hydro-lyase | (S)-3-Hydroxytetradecanoyl-CoA ⇌ H2O + (2E)-Tetradecenoyl-CoA | cytosol | 4.2.1.17, 4.2.1.74 | 1273 or 555 or 2174 or 1681 or 1248 or 2481 | -
(S)-Hydroxyhexanoyl-CoA hydro-lyase | (S)-Hydroxyhexanoyl-CoA ⇌ H2O + (2E)-Hexenoyl-CoA | cytosol | 4.2.1.-, 4.2.1.17, 4.2.1.74 | 1273 or 555 or 2174 or 1681 or 1248 or 2481 | -
Lauroyl-CoA:acetyl-CoA C-acyltransferase | Acetyl-CoA + Lauroyl-CoA ⇌ CoA + 3-Oxotetradecanoyl-CoA | cytosol | 2.3.1.16 | 1607 or 1682 or 554 or 1247 or 1682 or 554 or 1247 | -

Genes: 1682, 554, 1247, 1607, 1273, 555, 2174, 1681, 1248, 2481, 1938